1958780.3 (emmamglass/ProbioticsAndWomensHealth): Valine, leucine and isoleucine degradation
Organism: Clostridium merdae
13 reactions and 5 genes.
The model file names no subsystems; reactions are grouped by the subsystem or pathway that their identifiers have in BiGG, VMH, KEGG or MetaCyc, so a group may be only a fragment of its pathway.
Gene identifiers with a prefix, such as tum:CBW65_21160, appear to be sequence matches in KEGG and can belong to other species.

reaction | equation | compartment | EC | gene rule | PMID
rxn20619_c: Propionyl-Coa Carboxylase | ATP + Propionyl-CoA + H2CO3 => D-methylmalonyl-CoA + ADP + Phosphate + H+ | cytosol | 6.4.1.3 | tum:CBW65_21160 | -
rxn01996_c: Methylmalonyl-Coa Epimerase | L-methylmalonyl-CoA <=> D-methylmalonyl-CoA | cytosol | 5.1.99.1 | srat:FY406_06955 | -
rxn38055_c: Valine Transaminase | L-Valine + 2-Oxoglutarate <=> L-Glutamate + 3-Methyl-2-oxobutanoate | cytosol | 2.6.1.42, 2.6.1.6 | ruj:E5Z56_10155 | -
rxn38053_c: Isoleucine Transaminase | L-Isoleucine + 2-Oxoglutarate <=> L-Glutamate + 3MOP | cytosol | 2.6.1.42 | ruj:E5Z56_10155 | -
rxn38054_c: BRANCHED-CHAINAMINOTRANSFERLEU-RXN | L-Leucine + 2-Oxoglutarate <=> L-Glutamate + 4MOP | cytosol | 2.6.1.42, 2.6.1.6, 2.6.1.67 | ruj:E5Z56_10155 | -
rxn35554_c: 3-methyl-2-oxobutanoate dehydrogenase, 4-Methyl-2-oxopentanoate transforming | 4MOP + TPP + H+ <=> 3-Methyl-1-hydroxybutyl-TPP + CO2 | cytosol | 1.2.4.4 | stq:Spith_2022 | -
rxn14152_c: 4-Methyl-2-Oxopentanoate:Ferredoxin Oxidoreductase (Decarboxylating; Coa-3-Methylbutanoylating) | CoA + 4MOP + 2 Oxidizedferredoxin <=> CO2 + H+ + Isovaleryl-CoA + 2 Reducedferredoxin | cytosol | 1.2.7.7 | - | -
rxn27956_c: Isovaleryl-Coa Dehydrogenase | Isovaleryl-CoA + FAD <=> Dimethylacryloyl-CoA + FADH2 | cytosol | 1.3.8.4, 1.3.99.10, 1.3.99.3 | boz:DBV39_08730 | -
rxn02889_c: 3-Methylcrotonoyl-CoA:carbon-dioxide ligase (ADP-forming) | ATP + H2CO3 + Dimethylacryloyl-CoA => ADP + Phosphate + H+ + 3-Methylglutaconyl-CoA | cytosol | 6.4.1.4 | - | -
rxn01504_c: (S)-3-Hydroxy-3-Methylglutaryl-Coa Hydro-Lyase (Trans-3-Methylglutaconyl-Coa-Forming) | HMG-CoA <=> 3-Methylglutaconyl-CoA + H2O | cytosol | 4.2.1.18 | - | -
rxn35553_c: 3-methyl-2-oxobutanoate dehydrogenase, 3-Methyl-2-oxopentanoate transforming | TPP + H+ + 3MOP <=> 2-Methyl-1-hydroxybutyl-TPP + CO2 | cytosol | 1.2.4.4 | stq:Spith_2022 | -
rxn35549_c: 3-methyl-2-oxobutanoate dehydrogenase | TPP + H+ + 3-Methyl-2-oxobutanoate <=> CO2 + 2-Methyl-1-hydroxypropyl-TPP | cytosol | 1.2.4.4 | stq:Spith_2022 | -
rxn35551_c: 3-methyl-2-oxobutanoate dehydrogenase, 2-Methyl-1-hydroxypropyl-ThPP transforming | 2-Methyl-1-hydroxypropyl-TPP + Lipoamide <=> TPP + S-(2-Methylpropionyl)-dihydrolipoamide | cytosol | 1.2.4.4 | stq:Spith_2022 | -

Genes: tum:CBW65_21160, srat:FY406_06955, boz:DBV39_08730, stq:Spith_2022, ruj:E5Z56_10155